AGORA2 Acinetobacter baumannii OIFC035: Fatty acid synthesis (part 1 of 2)
Organism: Acinetobacter baumannii OIFC035
131 reactions and 30 genes.

1. 10-methyl-trans-undec-2-enoyl-ACPNAD+ oxidoreductase (A-specific), EC 1.3.1.9
   10-methyl-trans-undec-2-enoyl-ACP + proton + Nicotinamide adenine dinucleotide - reduced -> 10-methyl-undecanoyl-ACP + Nicotinamide adenine dinucleotide  (cytosol)
   Genes: ACIN5035_RS12725
   MetaNetX MNXR27722

2. 10-methyl-undecanoyl-ACPmalonyl-[acyl-carrier-protein] C-acyltransferase (decarboxylating), EC 2.3.1.41
   10-methyl-undecanoyl-ACP + proton + Malonyl-[acyl-carrier protein] -> 12-methyl-3-oxo-tridecanoyl-ACP + acyl carrier protein + Carbon dioxide  (cytosol)
   Genes: ACIN5035_RS15100 and unknown gene
   MetaNetX MNXR47572

3. 12-methyl-3-oxo-tridecanoyl-ACPNADP+ oxidoreductase, EC 1.1.1.100
   12-methyl-3-oxo-tridecanoyl-ACP + proton + Nicotinamide adenine dinucleotide phosphate - reduced <-> 12-methyl-3-hydroxy-tridecanoyl-ACP + Nicotinamide adenine dinucleotide phosphate  (cytosol)
   Genes: ACIN5035_RS11560 or ACIN5035_RS22660 or ACIN5035_RS10730 or ACIN5035_RS13560 or ACIN5035_RS10790 or ACIN5035_RS20135
   MetaNetX MNXR27700

4. Fatty-acyl-ACP synthase (n-C14:0ACP), reversed
   acyl carrier protein + Carbon dioxide + Water + Myristoyl-ACP (n-C14:0ACP) + 2 Nicotinamide adenine dinucleotide phosphate -> Dodecanoyl-ACP (n-C12:0ACP) + 3 proton + Malonyl-[acyl-carrier protein] + 2 Nicotinamide adenine dinucleotide phosphate - reduced  (cytosol)
   MetaNetX MNXR55397

5. 3-oxoacyl-[acyl-carrier-protein] synthase (n-C14:0), EC 2.3.1.41
   Dodecanoyl-ACP (n-C12:0ACP) + proton + Malonyl-[acyl-carrier protein] -> 3-Oxotetradecanoyl-[acyl-carrier protein] + acyl carrier protein + Carbon dioxide  (cytosol)
   Genes: (ACIN5035_RS15100 and unknown gene) or (ACIN5035_RS22130 or ACIN5035_RS19930)
   MetaNetX MNXR81382

6. 3-oxoacyl-[acyl-carrier-protein] reductase (n-C14:0), EC 1.1.1.100
   3-Oxotetradecanoyl-[acyl-carrier protein] + proton + Nicotinamide adenine dinucleotide phosphate - reduced <-> (R)-3-Hydroxytetradecanoyl-[acyl-carrier protein] + Nicotinamide adenine dinucleotide phosphate  (cytosol)
   Genes: ACIN5035_RS10730 or ACIN5035_RS20135 or ACIN5035_RS10790 or ACIN5035_RS13560 or ACIN5035_RS11560 or ACIN5035_RS22660
   MetaNetX MNXR68185

7. 3-hydroxyacyl-[acyl-carrier-protein] dehydratase (n-C14:0), EC 4.2.1.59
   (R)-3-Hydroxytetradecanoyl-[acyl-carrier protein] -> Water + trans-Tetradec-2-enoyl-[acyl-carrier protein]  (cytosol)
   MetaNetX MNXR68170

8. enoyl-[acyl-carrier-protein] reductase (NADH) (n-C14:0), EC 1.3.1.9
   proton + Nicotinamide adenine dinucleotide - reduced + trans-Tetradec-2-enoyl-[acyl-carrier protein] -> Myristoyl-ACP (n-C14:0ACP) + Nicotinamide adenine dinucleotide  (cytosol)
   Genes: ACIN5035_RS12725
   MetaNetX MNXR68773

9. 3-oxoacyl-[acyl-carrier-protein] synthase (n-C16:0), EC 2.3.1.41
   proton + Malonyl-[acyl-carrier protein] + Myristoyl-ACP (n-C14:0ACP) -> 3-Oxohexadecanoyl-[acyl-carrier protein] + acyl carrier protein + Carbon dioxide  (cytosol)
   Genes: (ACIN5035_RS15100 and unknown gene) or (ACIN5035_RS22130 or ACIN5035_RS19930)
   MetaNetX MNXR81383

10. 3-oxoacyl-[acyl-carrier-protein] reductase (n-C16:0), EC 1.1.1.100
   3-Oxohexadecanoyl-[acyl-carrier protein] + proton + Nicotinamide adenine dinucleotide phosphate - reduced <-> R-3-hydroxypalmitoyl-[acyl-carrier protein] + Nicotinamide adenine dinucleotide phosphate  (cytosol)
   Genes: ACIN5035_RS11560 or ACIN5035_RS22660 or ACIN5035_RS10730 or ACIN5035_RS13560 or ACIN5035_RS10790 or ACIN5035_RS20135
   MetaNetX MNXR68186

11. 3-oxoacyl-[acyl-carrier-protein] synthase (n-C10:0), EC 2.3.1.41
   proton + Malonyl-[acyl-carrier protein] + Octanoyl-ACP (n-C8:0ACP) -> 3-Oxodecanoyl-[acyl-carrier protein] + acyl carrier protein + Carbon dioxide  (cytosol)
   Genes: (unknown gene and ACIN5035_RS15100) or (ACIN5035_RS22130 or ACIN5035_RS19930)
   MetaNetX MNXR81380

12. 3-oxoacyl-[acyl-carrier-protein] reductase (n-C10:0), EC 1.1.1.100
   3-Oxodecanoyl-[acyl-carrier protein] + proton + Nicotinamide adenine dinucleotide phosphate - reduced <-> (R)-3-Hydroxydecanoyl-[acyl-carrier protein] + Nicotinamide adenine dinucleotide phosphate  (cytosol)
   Genes: ACIN5035_RS11560 or ACIN5035_RS22660 or ACIN5035_RS10730 or ACIN5035_RS13560 or ACIN5035_RS10790 or ACIN5035_RS20135
   MetaNetX MNXR68183

13. 3-hydroxyacyl-[acyl-carrier-protein] dehydratase (n-C10:0), EC 4.2.1.59
   (R)-3-Hydroxydecanoyl-[acyl-carrier protein] -> Water + trans-Dec-2-enoyl-[acyl-carrier protein]  (cytosol)
   MetaNetX MNXR68167

14. enoyl-[acyl-carrier-protein] reductase (NADH) (n-C10:0), EC 1.3.1.9
   proton + Nicotinamide adenine dinucleotide - reduced + trans-Dec-2-enoyl-[acyl-carrier protein] -> Decanoyl-ACP (n-C10:0ACP) + Nicotinamide adenine dinucleotide  (cytosol)
   Genes: ACIN5035_RS12725
   MetaNetX MNXR68768

15. 3-oxoacyl-[acyl-carrier-protein] synthase (n-C12:0), EC 2.3.1.41
   Decanoyl-ACP (n-C10:0ACP) + proton + Malonyl-[acyl-carrier protein] -> 3-Oxododecanoyl-[acyl-carrier protein] + acyl carrier protein + Carbon dioxide  (cytosol)
   Genes: (unknown gene and ACIN5035_RS15100) or (ACIN5035_RS22130 or ACIN5035_RS19930)
   MetaNetX MNXR81381

16. 3-oxoacyl-[acyl-carrier-protein] reductase (n-C12:0), EC 1.1.1.100
   3-Oxododecanoyl-[acyl-carrier protein] + proton + Nicotinamide adenine dinucleotide phosphate - reduced <-> (R)-3-Hydroxydodecanoyl-[acyl-carrier protein] + Nicotinamide adenine dinucleotide phosphate  (cytosol)
   Genes: ACIN5035_RS10730 or ACIN5035_RS20135 or ACIN5035_RS13560 or ACIN5035_RS10790 or ACIN5035_RS11560 or ACIN5035_RS22660
   MetaNetX MNXR68184

17. 3-hydroxyacyl-[acyl-carrier-protein] dehydratase (n-C12:0), EC 4.2.1.59
   (R)-3-Hydroxydodecanoyl-[acyl-carrier protein] -> Water + trans-Dodec-2-enoyl-[acyl-carrier protein]  (cytosol)
   MetaNetX MNXR68168

18. enoyl-[acyl-carrier-protein] reductase (NADH) (n-C12:0), EC 1.3.1.9
   proton + Nicotinamide adenine dinucleotide - reduced + trans-Dodec-2-enoyl-[acyl-carrier protein] -> Dodecanoyl-ACP (n-C12:0ACP) + Nicotinamide adenine dinucleotide  (cytosol)
   Genes: ACIN5035_RS12725
   MetaNetX MNXR68770

19. 10-methyl-dodecanoyl-ACPmalonyl-[acyl-carrier-protein] C-acyltransferase (decarboxylating), EC 2.3.1.41
   10-methyl-dodecanoyl-ACP + proton + Malonyl-[acyl-carrier protein] -> 12-methyl-3-oxo-tetra-decanoyl-ACP + acyl carrier protein + Carbon dioxide  (cytosol)
   Genes: ACIN5035_RS15100 and unknown gene
   MetaNetX MNXR47558

20. 12-methyl-3-oxo-tetra-decanoyl-ACPNADP+ oxidoreductase, EC 1.1.1.100
   12-methyl-3-oxo-tetra-decanoyl-ACP + proton + Nicotinamide adenine dinucleotide phosphate - reduced <-> 12-methyl-3-hydroxy-tetra-decanoyl-ACP + Nicotinamide adenine dinucleotide phosphate  (cytosol)
   Genes: ACIN5035_RS11560 or ACIN5035_RS22660 or ACIN5035_RS10730 or ACIN5035_RS20135 or ACIN5035_RS13560 or ACIN5035_RS10790
   MetaNetX MNXR27650

21. 12-methyl-3-hydroxy-tetra-decanoyl-ACP hydro-lyase, EC 4.2.1.59
   12-methyl-3-hydroxy-tetra-decanoyl-ACP -> 12-methyl-trans-tetra-dec-2-enoyl-ACP + Water  (cytosol)
   MetaNetX MNXR27651

22. 12-methyl-trans-tetra-dec-2-enoyl-ACPNAD+ oxidoreductase (A-specific), EC 1.3.1.9
   12-methyl-trans-tetra-dec-2-enoyl-ACP + proton + Nicotinamide adenine dinucleotide - reduced -> 12-methyl-tetra-decanoyl-ACP + Nicotinamide adenine dinucleotide  (cytosol)
   Genes: ACIN5035_RS12725
   MetaNetX MNXR27711

23. 12-methyl-tetra-decanoyl-ACPmalonyl-[acyl-carrier-protein] C-acyltransferase (decarboxylating), EC 2.3.1.41
   12-methyl-tetra-decanoyl-ACP + proton + Malonyl-[acyl-carrier protein] -> 14-methyl-3-oxo-hexa-decanoyl-ACP + acyl carrier protein + Carbon dioxide  (cytosol)
   Genes: ACIN5035_RS15100 and unknown gene
   MetaNetX MNXR47559

24. 14-methyl-3-oxo-hexa-decanoyl-ACPNADP+ oxidoreductase, EC 1.1.1.100
   14-methyl-3-oxo-hexa-decanoyl-ACP + proton + Nicotinamide adenine dinucleotide phosphate - reduced <-> 14-methyl-3-hydroxy-hexa-decanoyl-ACP + Nicotinamide adenine dinucleotide phosphate  (cytosol)
   Genes: ACIN5035_RS22660 or ACIN5035_RS11560 or ACIN5035_RS13560 or ACIN5035_RS10790 or ACIN5035_RS20135 or ACIN5035_RS10730
   MetaNetX MNXR27654

25. 14-methyl-3-hydroxy-hexa-decanoyl-ACP hydro-lyase, EC 4.2.1.59
   14-methyl-3-hydroxy-hexa-decanoyl-ACP -> 14-methyl-trans-hexa-dec-2-enoyl-ACP + Water  (cytosol)
   MetaNetX MNXR27655

26. 14-methyl-trans-hexa-dec-2-enoyl-ACPNAD+ oxidoreductase (A-specific), EC 1.3.1.9
   14-methyl-trans-hexa-dec-2-enoyl-ACP + proton + Nicotinamide adenine dinucleotide - reduced -> 14-methyl-hexa-decanoyl-ACP + Nicotinamide adenine dinucleotide  (cytosol)
   Genes: ACIN5035_RS12725
   MetaNetX MNXR27712

27. 11-methyl-dodecanoyl-ACPmalonyl-[acyl-carrier-protein] C-acyltransferase (decarboxylating), EC 2.3.1.41
   11-methyl-dodecanoyl-ACP + proton + Malonyl-[acyl-carrier protein] -> 13-methyl-3-oxo-tetra-decanoyl-ACP + acyl carrier protein + Carbon dioxide  (cytosol)
   Genes: unknown gene and ACIN5035_RS15100
   MetaNetX MNXR47565

28. 13-methyl-3-oxo-tetra-decanoyl-ACPNADP+ oxidoreductase, EC 1.1.1.100
   13-methyl-3-oxo-tetra-decanoyl-ACP + proton + Nicotinamide adenine dinucleotide phosphate - reduced <-> 13-methyl-3-hydroxy-tetra-decanoyl-ACP + Nicotinamide adenine dinucleotide phosphate  (cytosol)
   Genes: ACIN5035_RS22660 or ACIN5035_RS11560 or ACIN5035_RS20135 or ACIN5035_RS13560 or ACIN5035_RS10790 or ACIN5035_RS10730
   MetaNetX MNXR27675

29. 13-methyl-3-hydroxy-tetra-decanoyl-ACP hydro-lyase, EC 4.2.1.59
   13-methyl-3-hydroxy-tetra-decanoyl-ACP -> 13-methyl-trans-tetra-dec-2-enoyl-ACP + Water  (cytosol)
   MetaNetX MNXR27676

30. 13-methyl-trans-tetra-dec-2-enoyl-ACPNAD+ oxidoreductase (A-specific), EC 1.3.1.9
   13-methyl-trans-tetra-dec-2-enoyl-ACP + proton + Nicotinamide adenine dinucleotide - reduced -> 13-methyl-tetra-decanoyl-ACP + Nicotinamide adenine dinucleotide  (cytosol)
   Genes: ACIN5035_RS12725
   MetaNetX MNXR27717

31. 13-methyl-tetra-decanoyl-ACPmalonyl-[acyl-carrier-protein] C-acyltransferase (decarboxylating), EC 2.3.1.41
   13-methyl-tetra-decanoyl-ACP + proton + Malonyl-[acyl-carrier protein] -> 15-methyl-3-oxo-hexa-decanoyl-ACP + acyl carrier protein + Carbon dioxide  (cytosol)
   Genes: ACIN5035_RS15100 and unknown gene
   MetaNetX MNXR47566

32. 15-methyl-3-oxo-hexa-decanoyl-ACPNADP+ oxidoreductase, EC 1.1.1.100
   15-methyl-3-oxo-hexa-decanoyl-ACP + proton + Nicotinamide adenine dinucleotide phosphate - reduced <-> 15-methyl-3-hydroxy-hexa-decanoyl-ACP + Nicotinamide adenine dinucleotide phosphate  (cytosol)
   Genes: ACIN5035_RS10730 or ACIN5035_RS20135 or ACIN5035_RS10790 or ACIN5035_RS13560 or ACIN5035_RS11560 or ACIN5035_RS22660
   MetaNetX MNXR27679

33. 15-methyl-3-hydroxy-hexa-decanoyl-ACP hydro-lyase, EC 4.2.1.59
   15-methyl-3-hydroxy-hexa-decanoyl-ACP -> 15-methyl-trans-hexa-dec-2-enoyl-ACP + Water  (cytosol)
   MetaNetX MNXR27680

34. 15-methyl-trans-hexa-dec-2-enoyl-ACPNAD+ oxidoreductase (A-specific), EC 1.3.1.9
   15-methyl-trans-hexa-dec-2-enoyl-ACP + proton + Nicotinamide adenine dinucleotide - reduced -> 15-methyl-hexa-decanoyl-ACP + Nicotinamide adenine dinucleotide  (cytosol)
   Genes: ACIN5035_RS12725
   MetaNetX MNXR27718

35. 12-methyl-tridecanoyl-ACPmalonyl-[acyl-carrier-protein] C-acyltransferase (decarboxylating), EC 2.3.1.41
   12-methyl-tridecanoyl-ACP + proton + Malonyl-[acyl-carrier protein] -> 14-methyl-3-oxo-pentadecanoyl-ACP + acyl carrier protein + Carbon dioxide  (cytosol)
   Genes: unknown gene and ACIN5035_RS15100
   MetaNetX MNXR47573

36. 14-methyl-3-oxo-pentadecanoyl-ACPNADP+ oxidoreductase, EC 1.1.1.100
   14-methyl-3-oxo-pentadecanoyl-ACP + proton + Nicotinamide adenine dinucleotide phosphate - reduced <-> 14-methyl-3-hydroxy-pentadecanoyl-ACP + Nicotinamide adenine dinucleotide phosphate  (cytosol)
   Genes: ACIN5035_RS22660 or ACIN5035_RS11560 or ACIN5035_RS20135 or ACIN5035_RS13560 or ACIN5035_RS10790 or ACIN5035_RS10730
   MetaNetX MNXR27704

37. 3-oxoacyl-[acyl-carrier-protein] synthase (n-C18:0), EC 2.3.1.41
   proton + Malonyl-[acyl-carrier protein] + Palmitoyl-ACP (n-C16:0ACP) -> 3-Oxooctadecanoyl-[acyl-carrier protein] + acyl carrier protein + Carbon dioxide  (cytosol)
   Genes: unknown gene and ACIN5035_RS15100
   MetaNetX MNXR79893

38. 3-oxoacyl-[acyl-carrier-protein] reductase (n-C18:0), EC 1.1.1.100
   3-Oxooctadecanoyl-[acyl-carrier protein] + proton + Nicotinamide adenine dinucleotide phosphate - reduced <-> (R)-3-Hydroxyoctadecanoyl-[acyl-carrier protein] + Nicotinamide adenine dinucleotide phosphate  (cytosol)
   Genes: ACIN5035_RS10730 or ACIN5035_RS20135 or ACIN5035_RS10790 or ACIN5035_RS13560 or ACIN5035_RS11560 or ACIN5035_RS22660
   MetaNetX MNXR27735

39. 3-hydroxyacyl-[acyl-carrier-protein] dehydratase (n-C18:0), EC 4.2.1.59
   (R)-3-Hydroxyoctadecanoyl-[acyl-carrier protein] -> Water + trans-octadec-2-enoyl-[acyl-carrier protein]  (cytosol)
   MetaNetX MNXR27736

40. enoyl-[acyl-carrier-protein] reductase (NADH) (n-C18:0), EC 1.3.1.9
   proton + Nicotinamide adenine dinucleotide - reduced + trans-octadec-2-enoyl-[acyl-carrier protein] -> Nicotinamide adenine dinucleotide + Octadecanoyl-ACP (n-C18:0ACP)  (cytosol)
   Genes: ACIN5035_RS12725
   MetaNetX MNXR27738

41. 2-methylpropionyl-ACPmalonyl-[acyl-carrier-protein] C-acyltransferase (decarboxylating), EC 2.3.1.41
   2-methylpropionyl-ACP,isobutyryl-ACP + proton + Malonyl-[acyl-carrier protein] -> 4-methyl-3-oxo-pentanoyl-ACP + acyl carrier protein + Carbon dioxide  (cytosol)
   Genes: unknown gene and ACIN5035_RS15100
   MetaNetX MNXR47568

42. 4-methyl-3-oxo-pentanoyl-ACPNADP+ oxidoreductase, EC 1.1.1.100
   4-methyl-3-oxo-pentanoyl-ACP + proton + Nicotinamide adenine dinucleotide phosphate - reduced <-> 4-methyl-3-hydroxy-pentanoyl-ACP + Nicotinamide adenine dinucleotide phosphate  (cytosol)
   Genes: ACIN5035_RS10730 or ACIN5035_RS20135 or ACIN5035_RS10790 or ACIN5035_RS13560 or ACIN5035_RS11560 or ACIN5035_RS22660
   MetaNetX MNXR27684

43. 3-methylbutanoyl-ACPmalonyl-[acyl-carrier-protein] C-acyltransferase (decarboxylating), EC 2.3.1.41
   3-methylbutanoyl-ACP,isovaleryl-ACP + proton + Malonyl-[acyl-carrier protein] -> 5-methyl-3-oxo-hexanoyl-ACP + acyl carrier protein + Carbon dioxide  (cytosol)
   Genes: ACIN5035_RS15100 and unknown gene
   MetaNetX MNXR47561

44. 5-methyl-3-oxo-hexanoyl-ACPNADP+ oxidoreductase, EC 1.1.1.100
   5-methyl-3-oxo-hexanoyl-ACP + proton + Nicotinamide adenine dinucleotide phosphate - reduced <-> 5-methyl-3-hydroxy-hexanoyl-ACP + Nicotinamide adenine dinucleotide phosphate  (cytosol)
   Genes: ACIN5035_RS11560 or ACIN5035_RS22660 or ACIN5035_RS10730 or ACIN5035_RS20135 or ACIN5035_RS13560 or ACIN5035_RS10790
   MetaNetX MNXR27659

45. 5-methyl-3-hydroxy-hexanoyl-ACP hydro-lyase, EC 4.2.1.59
   5-methyl-3-hydroxy-hexanoyl-ACP -> 5-methyl-trans-hex-2-enoyl-ACP + Water  (cytosol)
   MetaNetX MNXR27660

46. 5-methyl-trans-hex-2-enoyl-ACPNAD+ oxidoreductase (A-specific), EC 1.3.1.9
   5-methyl-trans-hex-2-enoyl-ACP + proton + Nicotinamide adenine dinucleotide - reduced -> 5-methyl-hexanoyl-ACP + Nicotinamide adenine dinucleotide  (cytosol)
   Genes: ACIN5035_RS12725
   MetaNetX MNXR27713

47. 5-methyl-hexanoyl-ACPmalonyl-[acyl-carrier-protein] C-acyltransferase (decarboxylating), EC 2.3.1.41
   5-methyl-hexanoyl-ACP + proton + Malonyl-[acyl-carrier protein] -> 7-methyl-3-oxo-octanoyl-ACP + acyl carrier protein + Carbon dioxide  (cytosol)
   Genes: ACIN5035_RS15100 and unknown gene
   MetaNetX MNXR47562

48. 7-methyl-3-oxo-octanoyl-ACPNADP+ oxidoreductase, EC 1.1.1.100
   7-methyl-3-oxo-octanoyl-ACP + proton + Nicotinamide adenine dinucleotide phosphate - reduced <-> 7-methyl-3-hydroxy-octanoyl-ACP + Nicotinamide adenine dinucleotide phosphate  (cytosol)
   Genes: ACIN5035_RS11560 or ACIN5035_RS22660 or ACIN5035_RS10730 or ACIN5035_RS20135 or ACIN5035_RS13560 or ACIN5035_RS10790
   MetaNetX MNXR27663

49. 7-methyl-3-hydroxy-octanoyl-ACP hydro-lyase, EC 4.2.1.59
   7-methyl-3-hydroxy-octanoyl-ACP -> 7-methyl-trans-oct-2-enoyl-ACP + Water  (cytosol)
   MetaNetX MNXR27664

50. 7-methyl-trans-oct-2-enoyl-ACPNAD+ oxidoreductase (A-specific), EC 1.3.1.9
   7-methyl-trans-oct-2-enoyl-ACP + proton + Nicotinamide adenine dinucleotide - reduced -> 7-methyl-octanoyl-ACP + Nicotinamide adenine dinucleotide  (cytosol)
   Genes: ACIN5035_RS12725
   MetaNetX MNXR27714

51. 7-methyl-octanoyl-ACPmalonyl-[acyl-carrier-protein] C-acyltransferase (decarboxylating), EC 2.3.1.41
   7-methyl-octanoyl-ACP + proton + Malonyl-[acyl-carrier protein] -> 9-methyl-3-oxo-decanoyl-ACP + acyl carrier protein + Carbon dioxide  (cytosol)
   Genes: ACIN5035_RS15100 and unknown gene
   MetaNetX MNXR47563

52. 9-methyl-3-oxo-decanoyl-ACPNADP+ oxidoreductase, EC 1.1.1.100
   9-methyl-3-oxo-decanoyl-ACP + proton + Nicotinamide adenine dinucleotide phosphate - reduced <-> 9-methyl-3-hydroxy-decanoyl-ACP + Nicotinamide adenine dinucleotide phosphate  (cytosol)
   Genes: ACIN5035_RS10790 or ACIN5035_RS13560 or ACIN5035_RS20135 or ACIN5035_RS10730 or ACIN5035_RS22660 or ACIN5035_RS11560
   MetaNetX MNXR27667

53. 9-methyl-3-hydroxy-decanoyl-ACP hydro-lyase, EC 4.2.1.59
   9-methyl-3-hydroxy-decanoyl-ACP -> 9-methyl-trans-dec-2-enoyl-ACP + Water  (cytosol)
   MetaNetX MNXR27668

54. 9-methyl-trans-dec-2-enoyl-ACPNAD+ oxidoreductase (A-specific), EC 1.3.1.9
   9-methyl-trans-dec-2-enoyl-ACP + proton + Nicotinamide adenine dinucleotide - reduced -> 9-methyl-decanoyl-ACP + Nicotinamide adenine dinucleotide  (cytosol)
   Genes: ACIN5035_RS12725
   MetaNetX MNXR27715

55. 9-methyl-decanoyl-ACPmalonyl-[acyl-carrier-protein] C-acyltransferase (decarboxylating), EC 2.3.1.41
   9-methyl-decanoyl-ACP + proton + Malonyl-[acyl-carrier protein] -> 11-methyl-3-oxo-dodecanoyl-ACP + acyl carrier protein + Carbon dioxide  (cytosol)
   Genes: ACIN5035_RS15100 and unknown gene
   MetaNetX MNXR47564

56. 11-methyl-3-oxo-dodecanoyl-ACPNADP+ oxidoreductase, EC 1.1.1.100
   11-methyl-3-oxo-dodecanoyl-ACP + proton + Nicotinamide adenine dinucleotide phosphate - reduced <-> 11-methyl-3-hydroxy-dodecanoyl-ACP + Nicotinamide adenine dinucleotide phosphate  (cytosol)
   Genes: ACIN5035_RS10790 or ACIN5035_RS13560 or ACIN5035_RS20135 or ACIN5035_RS10730 or ACIN5035_RS22660 or ACIN5035_RS11560
   MetaNetX MNXR27671

57. 11-methyl-3-hydroxy-dodecanoyl-ACP hydro-lyase, EC 4.2.1.59
   11-methyl-3-hydroxy-dodecanoyl-ACP -> 11-methyl-trans-dodec-2-enoyl-ACP + Water  (cytosol)
   MetaNetX MNXR27672

58. 11-methyl-trans-dodec-2-enoyl-ACPNAD+ oxidoreductase (A-specific), EC 1.3.1.9
   11-methyl-trans-dodec-2-enoyl-ACP + proton + Nicotinamide adenine dinucleotide - reduced -> 11-methyl-dodecanoyl-ACP + Nicotinamide adenine dinucleotide  (cytosol)
   Genes: ACIN5035_RS12725
   MetaNetX MNXR27716

59. 4-methyl-3-oxo-hexanoyl-ACPmalonyl-[acyl-carrier-protein] C-acyltransferase (decarboxylating), EC 2.3.1.41
   2-methylbutanoyl-ACP,2-methylbutyryl-ACP + proton + Malonyl-[acyl-carrier protein] -> 4-methyl-3-oxo-hexanoyl-ACP + acyl carrier protein + Carbon dioxide  (cytosol)
   Genes: unknown gene and ACIN5035_RS15100
   MetaNetX MNXR47554

60. 4-methyl-3-oxo-hexanoyl-ACPNADP+ oxidoreductase, EC 1.1.1.100
   4-methyl-3-oxo-hexanoyl-ACP + proton + Nicotinamide adenine dinucleotide phosphate - reduced <-> 4-methyl-3-hydroxy-hexanoyl-ACP + Nicotinamide adenine dinucleotide phosphate  (cytosol)
   Genes: ACIN5035_RS20135 or ACIN5035_RS10790 or ACIN5035_RS13560 or ACIN5035_RS10730 or ACIN5035_RS22660 or ACIN5035_RS11560
   MetaNetX MNXR27634

61. 4-methyl-3-hydroxy-hexanoyl-ACP hydro-lyase, EC 4.2.1.59
   4-methyl-3-hydroxy-hexanoyl-ACP -> 4-methyl-trans-hex-2-enoyl-ACP + Water  (cytosol)
   MetaNetX MNXR27635

62. 4-methyl-trans-hex-2-enoyl-ACPNAD+ oxidoreductase (A-specific), EC 1.3.1.9
   4-methyl-trans-hex-2-enoyl-ACP + proton + Nicotinamide adenine dinucleotide - reduced -> 4-methyl-hexanoyl-ACP + Nicotinamide adenine dinucleotide  (cytosol)
   Genes: ACIN5035_RS12725
   MetaNetX MNXR27707

63. 4-methyl-hexanoyl-ACPmalonyl-[acyl-carrier-protein] C-acyltransferase (decarboxylating), EC 2.3.1.41
   4-methyl-hexanoyl-ACP + proton + Malonyl-[acyl-carrier protein] -> 6-methyl-3-oxo-octanoyl-ACP + acyl carrier protein + Carbon dioxide  (cytosol)
   Genes: unknown gene and ACIN5035_RS15100
   MetaNetX MNXR47555

64. 6-methyl-3-oxo-octanoyl-ACPNADP+ oxidoreductase, EC 1.1.1.100
   6-methyl-3-oxo-octanoyl-ACP + proton + Nicotinamide adenine dinucleotide phosphate - reduced <-> 6-methyl-3-hydroxy-octanoyl-ACP + Nicotinamide adenine dinucleotide phosphate  (cytosol)
   Genes: ACIN5035_RS11560 or ACIN5035_RS22660 or ACIN5035_RS10730 or ACIN5035_RS13560 or ACIN5035_RS10790 or ACIN5035_RS20135
   MetaNetX MNXR27638

65. 6-methyl-3-hydroxy-octanoyl-ACP hydro-lyase, EC 4.2.1.59
   6-methyl-3-hydroxy-octanoyl-ACP -> 6-methyl-trans-oct-2-enoyl-ACP + Water  (cytosol)
   MetaNetX MNXR27639

66. 6-methyl-trans-oct-2-enoyl-ACPNAD+ oxidoreductase (A-specific), EC 1.3.1.9
   6-methyl-trans-oct-2-enoyl-ACP + proton + Nicotinamide adenine dinucleotide - reduced -> 6-methyl-octanoyl-ACP + Nicotinamide adenine dinucleotide  (cytosol)
   Genes: ACIN5035_RS12725
   MetaNetX MNXR27708